A KEGG organism pathway
Organism: Serratia marcescens subsp. marcescens Db11 (Prokaryotes > Bacteria > Enterobacteria > Serratia)
Projected from a reference pathway through KEGG orthologs, so not all of it need apply to this organism.

[Reaction sequence 1]
1. GTP => 2,5-Diamino-6-(5-phospho-D-ribosylamino)pyrimidin-4(3H)-one. GTP + 4 H2O <=> Formate + 2,5-Diamino-6-(5-phospho-D-ribosylamino)pyrimidin-4(3H)-one + 2 Orthophosphate (R00425, EC 3.5.4.25). Catalysed by GTP cyclohydrolase II: ribA (SMDB11_1918).
2. 2,5-Diamino-6-(5-phospho-D-ribosylamino)pyrimidin-4(3H)-one => 5-Amino-6-(5'-phosphoribosylamino)uracil. 2,5-Diamino-6-(5-phospho-D-ribosylamino)pyrimidin-4(3H)-one + H2O <=> 5-Amino-6-(5'-phosphoribosylamino)uracil + Ammonia (R03459, EC 3.5.4.26). Catalysed by diaminohydroxyphosphoribosylaminopyrimidine deaminase / 5-amino-6-(5-phosphoribosylamino)uracil reductase: ribD (SMDB11_0319).
3. 5-Amino-6-(5'-phosphoribosylamino)uracil => 5-Amino-6-(5'-phospho-D-ribitylamino)uracil. 5-Amino-6-(5'-phospho-D-ribitylamino)uracil + NADP+ <=> 5-Amino-6-(5'-phosphoribosylamino)uracil + NADPH + H+ (R03458, EC 1.1.1.193). Catalysed by diaminohydroxyphosphoribosylaminopyrimidine deaminase / 5-amino-6-(5-phosphoribosylamino)uracil reductase: ribD.
4. 5-Amino-6-(5'-phospho-D-ribitylamino)uracil => 5-Amino-6-(1-D-ribitylamino)uracil. 5-Amino-6-(5'-phospho-D-ribitylamino)uracil + H2O <=> 5-Amino-6-(1-D-ribitylamino)uracil + Orthophosphate (R07280, EC 3.1.3.104). Catalysed by FMN hydrolase / 5-amino-6-(5-phospho-D-ribitylamino)uracil phosphatase: SMDB11_4289.
5. New starting compound: D-Ribulose 5-phosphate => L-3,4-Dihydroxybutan-2-one 4-phosphate. D-Ribulose 5-phosphate <=> L-3,4-Dihydroxybutan-2-one 4-phosphate + Formate (R07281, EC 4.1.99.12). Catalysed by 3,4-dihydroxy 2-butanone 4-phosphate synthase: ribB (SMDB11_3519).
6. 5-Amino-6-(1-D-ribitylamino)uracil + L-3,4-Dihydroxybutan-2-one 4-phosphate => 6,7-Dimethyl-8-(D-ribityl)lumazine. 5-Amino-6-(1-D-ribitylamino)uracil + L-3,4-Dihydroxybutan-2-one 4-phosphate <=> 6,7-Dimethyl-8-(D-ribityl)lumazine + 2 H2O + Orthophosphate (R04457, EC 2.5.1.78). Catalysed by 6,7-dimethyl-8-ribityllumazine synthase: ribH (SMDB11_0320).
7. 6,7-Dimethyl-8-(D-ribityl)lumazine => Riboflavin. 2 6,7-Dimethyl-8-(D-ribityl)lumazine <=> Riboflavin + 5-Amino-6-(1-D-ribitylamino)uracil (R00066, EC 2.5.1.9). Catalysed by riboflavin synthase: ribE (SMDB11_1464).
8. Riboflavin => FMN. ATP + Riboflavin <=> ADP + FMN (R00549, EC 2.7.1.26). Catalysed by riboflavin kinase / FMN adenylyltransferase: ribF (SMDB11_0015).
9. FMN => FAD. ATP + FMN <=> Diphosphate + FAD (R00161, EC 2.7.7.2). Catalysed by riboflavin kinase / FMN adenylyltransferase: ribF.

[Further reactions]
* FMN => Riboflavin. FMN + H2O <=> Riboflavin + Orthophosphate (R00548, EC 3.1.3.102, 3.1.3.2). Catalysed by acid phosphatase (class A): SMDB11_0240; FMN hydrolase / 5-amino-6-(5-phospho-D-ribitylamino)uracil phosphatase: SMDB11_4289.
* Riboflavin => Reduced riboflavin. Reduced riboflavin + NADP+ <=> Riboflavin + NADPH + H+ (R05707, EC 1.5.1.41). Catalysed by NAD(P)H-flavin reductase: fre (SMDB11_4356).
* FMN => Reduced FMN. Reduced FMN + NAD+ <=> FMN + NADH + H+ (R05705, EC 1.5.1.36, 1.5.1.41). Catalysed by flavin reductase (NADH): hpaC (SMDB11_4711); NAD(P)H-flavin reductase: fre.
* Dimethylallyl phosphate + Reduced FMN => Prenylated FMNH2. Dimethylallyl phosphate + Reduced FMN <=> Prenylated FMNH2 + Orthophosphate (R11225, EC 2.5.1.129). Catalysed by flavin prenyltransferase: ubiX (SMDB11_2727).
* FMN => Reduced FMN. Reduced FMN + NADP+ <=> FMN + NADPH + H+ (R05706, EC 1.5.1.38). Catalysed by FMN reductase: ssuE (SMDB11_1023).
* Riboflavin => Reduced riboflavin. Reduced riboflavin + NAD+ <=> Riboflavin + NADH + H+ (R09750, EC 1.5.1.36, 1.5.1.41). Catalysed by flavin reductase (NADH): hpaC; NAD(P)H-flavin reductase: fre.
* FAD => FADH2. FADH2 + NAD+ <=> FAD + NADH + H+ (R09748, EC 1.5.1.36). Catalysed by flavin reductase (NADH): hpaC.
* Dimethylallyl diphosphate => Dimethylallyl phosphate. Dimethylallyl diphosphate + H2O <=> Dimethylallyl phosphate + Orthophosphate (R12896, EC 3.6.1.-). Catalysed by ADP-ribose diphosphatase: nudF (SMDB11_3508); phosphatase NudJ: nudJ (SMDB11_1307).
* Prenol => Dimethylallyl phosphate. Prenol + ATP <=> Dimethylallyl phosphate + ADP (R12897, EC 2.7.1.-). Catalysed by hydroxyethylthiazole kinase: thiM (SMDB11_2973).

[Compounds on the reference map, across all species]
FAD; GTP; FMN; D-Ribulose 5-phosphate; Dimethylallyl diphosphate; Riboflavin; Ribitol; Reduced riboflavin; 5-Amino-6-(5'-phosphoribosylamino)uracil; 2,5-Diamino-6-(5-phospho-D-ribosylamino)pyrimidin-4(3H)-one; FADH2; Prenol; Lumichrome; Reduced FMN; Dimethylbenzimidazole; 6,7-Dimethyl-8-(D-ribityl)lumazine; 5-Amino-6-(5'-phospho-D-ribitylamino)uracil; 5-Amino-6-(1-D-ribitylamino)uracil; 7-Hydroxy-6-methyl-8-ribityllumazine; L-3,4-Dihydroxybutan-2-one 4-phosphate; 2-Amino-5-formylamino-6-(5-phospho-D-ribosylamino)pyrimidin-4(3H)-one; 2,5-Diamino-6-(5-phospho-D-ribitylamino)pyrimidin-4(3H)-one; Dimethylallyl phosphate; Prenylated FMNH2

This pathway is Riboflavin metabolism - Serratia marcescens subsp. marcescens Db11.
KEGG pathway smac00740
Class: Metabolism > Metabolism of cofactors and vitamins

[Modules complete in this genome]
* Riboflavin biosynthesis, plants and bacteria, GTP => riboflavin/FMN/FAD (M00125)

[Related pathways]
* Pentose phosphate pathway; Pentose and glucuronate interconversions; Purine metabolism; Porphyrin metabolism; Terpenoid backbone biosynthesis
